KBase model GCF_000026405.1: Folate biosynthesis
Organism: Leuconostoc citreum KM20
11 reactions and 7 genes.
The model file names no subsystems; reactions are grouped by the subsystem or pathway that their identifiers have in BiGG, VMH, KEGG or MetaCyc, so a group may be only a fragment of its pathway.

reaction | equation | compartment | EC | gene rule | PMID
rxn00302_c0: GTP 8,9-hydrolase | H2O + GTP -> Formamidopyrimidine nucleoside triphosphate | cytosol | 3.5.4.16 | LCK_RS04930 | -
rxn03419_c0: formamidopyrimidine nucleoside triphosphate amidohydrolase | H2O + Formamidopyrimidine nucleoside triphosphate <-> Formate + H+ + 2,5-Diaminopyrimidine nucleoside triphosphate | cytosol | 3.5.4.16 | LCK_RS04930 | -
rxn03421_c0: 2,5-Diaminopyrimidine nucleoside triphosphate mutase | 2,5-Diaminopyrimidine nucleoside triphosphate <-> 2,5-Diamino-6-(5'-triphosphoryl-3',4'-trihydroxy-2'-oxopentyl)- amino-4-oxopyrimidine | cytosol | 3.5.4.16 | LCK_RS04930 | -
rxn03174_c0: 2-Amino-4-hydroxy-6-(erythro-1,2,3-trihydroxypropyl) dihydropteridine triphosphate hydrolase | 2,5-Diamino-6-(5'-triphosphoryl-3',4'-trihydroxy-2'-oxopentyl)- amino-4-oxopyrimidine -> H2O + 7,8-Dihydroneopterin 3'-triphosphate | cytosol | 3.5.4.16 | LCK_RS04930 | -
rxn03167_c0: 2-Amino-4-hydroxy-6-(erythro-1,2,3-trihydroxypropyl) dihydropteridine triphosphate phosphohydrolase (alkaline optimum) | 3 H2O + 7,8-Dihydroneopterin 3'-triphosphate -> 3 Phosphate + 3 H+ + Dihydroneopterin | cytosol | 3.1.3.1 | - | -
rxn02504_c0: 2-amino-4-hydroxy-6-(D-erythro-1,2,3-trihydroxypropyl)-7,8-dihydropteridine glycolaldehyde-lyase | Dihydroneopterin <-> Glycolaldehyde + 6-hydroxymethyl dihydropterin | cytosol | 4.1.2.25 | LCK_RS04940 | -
rxn02503_c0: ATP:2-amino-4-hydroxy-6-hydroxymethyl-7,8-dihydropteridine 6'-pyrophosphotransferase | ATP + 6-hydroxymethyl dihydropterin <-> AMP + H+ + 2-Amino-4-hydroxy-6-hydroxymethyl-7-8-dihydropteridinediphosphate | cytosol | 2.7.6.3 | LCK_RS04935 | -
rxn02201_c0: 2-amino-4-hydroxy-6-hydroxymethyl-7,8-dihydropteridine-diphosphate:4-aminobenzoate 2-amino-4-hydroxydihydropteridine-6-methenyltransferase | ABEE + 2-Amino-4-hydroxy-6-hydroxymethyl-7-8-dihydropteridinediphosphate -> PPi + H+ + Dihydropteroate | cytosol | 2.5.1.15 | LCK_RS04915 | -
rxn02200_c0: 2-amino-4-hydroxy-6-hydroxymethyl-7,8-dihydropteridine:4-aminobenzoate 2-amino-4-hydroxydihydropteridine-6-methenyltransferase | ABEE + 6-hydroxymethyl dihydropterin <-> H2O + Dihydropteroate | cytosol | 2.5.1.15 | LCK_RS04915 | -
rxn01603_c0: 7,8-dihydropteroate:L-glutamate ligase (ADP-forming) | ATP + L-Glutamate + Dihydropteroate -> ADP + Phosphate + H+ + Dihydrofolate | cytosol | 6.3.2.12, 6.3.2.17 | LCK_RS05175 and LCK_RS01930 and LCK_RS04925 | -
rxn00689_c0: Tetrahydrofolate:L-glutamate gamma-ligase (ADP-forming) | ATP + L-Glutamate + Tetrahydrofolate -> ADP + Phosphate + H+ + THF-L-glutamate | cytosol | 6.3.2.17 | LCK_RS05175 and LCK_RS01930 and LCK_RS04925 | -